Carbon fixation in photosynthetic organisms in Chlamydia trachomatis serovar A (strain A2497)
Subsystem of Path2Models BMID000000142015, a genome-scale metabolic model of Chlamydia trachomatis serovar A (strain A2497). It holds 18 reactions and 20 genes.
The model assigns no subsystems; reactions are grouped by the KEGG pathway of their KEGG reaction, so a group may be only a fragment of its pathway. Arrows are two-way because the pipeline did not curate directions.

- D-fructofuranose 1,6-bisphosphate(4-) ⇌ D-glyceraldehyde 3-phosphate + glycerone phosphate in the intracellular. D-fructose-1,6-bisphosphate D-glyceraldehyde-3-phosphate-lyase (glycerone-phosphate-forming) (EC 4.1.2.13), encoded by CTR_2091 or MetaCyc_GJU4_226_MONOMER.
- H(+) + NADH(2-) + 3-phosphonato-D-glyceroyl phosphate(4-) ⇌ D-glyceraldehyde 3-phosphate + NAD(+) + phosphate in the intracellular. D-glyceraldehyde-3-phosphate:NAD+ oxidoreductase (phosphorylating) (EC 1.2.1.12, 1.2.1.13, 1.2.1.59), encoded by CTR_5081.
- glycerone phosphate ⇌ D-glyceraldehyde 3-phosphate in the intracellular. D-glyceraldehyde-3-phosphate aldose-ketose-isomerase (EC 5.3.1.1), encoded by CTR_3241 or MetaCyc_GJU4_346_MONOMER.
- sedoheptulose 7-phosphate(2-) + D-glyceraldehyde 3-phosphate ⇌ D-xylulose 5-phosphate(2-) + D-ribose 5-phosphate in the intracellular. Sedoheptulose-7-phosphate:D-glyceraldehyde-3-phosphate glycolaldehyde transferase (EC 2.2.1.1), encoded by CTR_7541 or MetaCyc_GJU4_798_MONOMER.
- D-ribulose 5-phosphate(2-) ⇌ D-ribose 5-phosphate in the intracellular. D-ribose-5-phosphate aldose-ketose-isomerase (EC 5.3.1.20, 5.3.1.6), encoded by CTR_2071 or MetaCyc_GJU4_224_MONOMER.
- D-xylulose 5-phosphate(2-) ⇌ D-ribulose 5-phosphate(2-) in the intracellular. D-Ribulose-5-phosphate 3-epimerase (EC 5.1.3.1), encoded by CTR_1201 or MetaCyc_GJU4_125_MONOMER.
- D-xylulose 5-phosphate(2-) + D-erythrose 4-phosphate(2-) ⇌ D-glyceraldehyde 3-phosphate + beta-D-fructofuranose 6-phosphate(2-) in the intracellular. D-Fructose 6-phosphate:D-glyceraldehyde-3-phosphate glycolaldehyde transferase (EC 2.2.1.1), encoded by CTR_7541 or MetaCyc_GJU4_798_MONOMER.
- H(+) + 3-phosphonato-D-glyceroyl phosphate(4-) + NADPH ⇌ NADP(+) + D-glyceraldehyde 3-phosphate + phosphate in the intracellular. D-glyceraldehyde-3-phosphate:NADP+ oxidoreductase (phosphorylating) (EC 1.2.1.13, 1.2.1.59), encoded by CTR_5081 or MetaCyc_GJU4_536_MONOMER.
- H(+) + oxaloacetate + NADPH ⇌ NADP(+) + (S)-malate in the intracellular. (S)-malate:NADP+ oxidoreductase (EC 1.1.1.299, 1.1.1.82), encoded by CTR_3741 or MetaCyc_GJU4_397_MONOMER.
- H(+) + NADH(2-) + oxaloacetate ⇌ NAD(+) + (S)-malate in the intracellular. (S)-malate:NAD+ oxidoreductase (EC 1.1.1.299, 1.1.1.37, 1.1.1.38), encoded by CTR_3741.
- NAD(+) + (S)-malate ⇌ NADH(2-) + CO(2) + pyruvate in the intracellular. (S)-malate:NAD+ oxidoreductase (decarboxylating) (EC 1.1.1.38, 1.1.1.39, 1.1.1.40, 4.1.1.3), encoded by MetaCyc_GJU4_397_MONOMER.
- CO(2) + ADP + phosphoenolpyruvate ⇌ ATP + oxaloacetate in the intracellular. ATP:oxaloacetate carboxy-lyase (transphosphorylating;phosphoenolpyruvate-forming) (EC 4.1.1.49), encoded by CTR_7141 or MetaCyc_GJU4_751_MONOMER.
- H(+) + oxaloacetate + phosphate ⇌ CO(2) + H2O + phosphoenolpyruvate in the intracellular. phosphate:oxaloacetate carboxy-lyase (adding phosphate;phosphoenolpyruvate-forming) (EC 4.1.1.31), encoded by CTR_7141.
- CO(2) + pyruvate + NADPH ⇌ NADP(+) + (S)-malate in the intracellular. (S)-Malate:NADP+ oxidoreductase(oxaloacetate-decarboxylating) (EC 1.1.1.38, 1.1.1.39, 1.1.1.40, 4.1.1.3), encoded by MetaCyc_GJU4_397_MONOMER.
- oxaloacetate + L-glutamate ⇌ 2-oxoglutarate + L-aspartate(1-) in the intracellular. L-Aspartate:2-oxoglutarate aminotransferase (EC 2.6.1.1), encoded by MetaCyc_GJU4_672_MONOMER.
- H2O + D-fructofuranose 1,6-bisphosphate(4-) ⇌ beta-D-fructofuranose 6-phosphate(2-) + phosphate in the intracellular. D-Fructose-1,6-bisphosphate 1-phosphohydrolase (EC 3.1.3.11), encoded by CTR_1991.
- D-erythrose 4-phosphate(2-) + glycerone phosphate ⇌ sedoheptulose 1,7-bisphosphate(4-) in the intracellular. Sedoheptulose 1,7-bisphosphate D-glyceraldehyde-3-phosphate-lyase (EC 4.1.2.-, 4.1.2.13), encoded by CTR_2091.
- 3-phosphonato-D-glyceroyl phosphate(4-) + ADP ⇌ 3-phospho-D-glycerate + ATP in the intracellular. ATP:3-phospho-D-glycerate 1-phosphotransferase (EC 2.7.2.3), encoded by CTR_6971 or MetaCyc_GJU4_733_MONOMER.